A KEGG organism pathway
Organism: Sporanaerobacter sp. UW_FK_SPOR1_1 (Prokaryotes > Bacteria > other Bacillota > Sporanaerobacter)
Genes are placed on KEGG's reference pathway by orthology. The organism may not use every step.
Only part of this genome's gene assignments is listed here.

## Reaction sequence 1 (genes listed for only part of it)
1. D-Fructose 6-phosphate => D-Glucosamine 6-phosphate. L-Glutamine + D-Fructose 6-phosphate <=> L-Glutamate + D-Glucosamine 6-phosphate (R00768, EC 2.6.1.16). Catalysed by glutamine---fructose-6-phosphate transaminase (isomerizing): glmS (ACFWUA_07595).
2. D-Glucosamine 6-phosphate => alpha-D-Glucosamine 1-phosphate. Reaction R02060.
3. alpha-D-Glucosamine 1-phosphate => N-Acetyl-alpha-D-glucosamine 1-phosphate. Acetyl-CoA + alpha-D-Glucosamine 1-phosphate <=> CoA + N-Acetyl-alpha-D-glucosamine 1-phosphate (R05332, EC 2.3.1.157). Catalysed by bifunctional UDP-N-acetylglucosamine pyrophosphorylase / glucosamine-1-phosphate N-acetyltransferase: glmU (ACFWUA_06420).
4. N-Acetyl-alpha-D-glucosamine 1-phosphate => UDP-N-acetyl-alpha-D-glucosamine. UTP + N-Acetyl-alpha-D-glucosamine 1-phosphate <=> Diphosphate + UDP-N-acetyl-alpha-D-glucosamine (R00416, EC 2.7.7.23). Catalysed by bifunctional UDP-N-acetylglucosamine pyrophosphorylase / glucosamine-1-phosphate N-acetyltransferase: glmU.
5. UDP-N-acetyl-alpha-D-glucosamine => UDP-N-acetyl-3-(1-carboxyvinyl)-D-glucosamine. Reaction R00660.
6. UDP-N-acetyl-3-(1-carboxyvinyl)-D-glucosamine => UDP-N-acetylmuramate. UDP-N-acetylmuramate + NAD+ <=> UDP-N-acetyl-3-(1-carboxyvinyl)-D-glucosamine + NADH + H+ (R03191, EC 1.3.1.98). Catalysed by UDP-N-acetylmuramate dehydrogenase: murB (ACFWUA_01625). Alternatively: UDP-N-acetylmuramate + NADP+ <=> UDP-N-acetyl-3-(1-carboxyvinyl)-D-glucosamine + NADPH + H+ (R03192, EC 1.3.1.98). Catalysed by UDP-N-acetylmuramate dehydrogenase: murB.

## Further reactions
  UDP-N-acetyl-alpha-D-glucosamine <=> UDP-N-acetyl-D-mannosamine (R00420, EC 5.1.3.14). Catalysed by UDP-N-acetylglucosamine 2-epimerase (non-hydrolysing): wecB (ACFWUA_03225).

Name of this pathway: Biosynthesis of nucleotide sugars - Sporanaerobacter sp. UW_FK_SPOR1_1
KEGG pathway spok01250
Class: Pathway map

## Modules complete in this genome
  UDP-GlcNAc biosynthesis, prokaryotes, Fru-6P => UDP-GlcNAc (M00909)
  UDP-MurNAc biosynthesis, Fru-6P => UDP-MurNAc (M00995)
